biotin-carboxyl carrier protein assembly in an organism or community that the file does not name
Subsystem of GCA_025148125.1 (dienerlab/2026_strain_course), a genome-scale metabolic model of an organism or community that the file does not name. It holds 3 reactions and 5 genes.

1. Acetyl-CoA carbon-dioxide ligase (rxn05321_c0), EC 2.1.3.15
   Acetyl-CoA + carboxybiotin -> Malonyl-CoA + BIOT  (cytosol)
   Genes: CP102267_1_1958 or CP102267_1_2774

2. biotin-carboxyl-carrier-protein:carbon-dioxide ligase (ADP-forming) (rxn06672_c0), EC 6.3.4.14
   ATP + H2CO3 + Holo-[carboxylase] -> Phosphate + H+ + ADP + Carboxybiotin-carboxyl-carrier protein  (cytosol)
   Genes: CP102267_1_1245 or CP102267_1_1957 or CP102267_1_2775
   KEGG R04385; MetaNetX MNXR96330

3. Acetyl-CoA:carbon-dioxide ligase (ADP-forming) (rxn06673_c0), EC 2.1.3.15
   Acetyl-CoA + Carboxybiotin-carboxyl-carrier protein -> Malonyl-CoA + Holo-[carboxylase]  (cytosol)
   Genes: CP102267_1_1958 or CP102267_1_2774
   KEGG R04386; MetaNetX MNXR95220

Genes: CP102267_1_1958, CP102267_1_2774, CP102267_1_1245, CP102267_1_1957, CP102267_1_2775